Cardiolipin Biosynthesis CL(i-13:0/i-18:0/a-17:0/a-21:0) (SMP0058898, PW059830)

Organism: Homo sapiens
Category: Disease

Reactions:
1. NADH + Dihydroxyacetone phosphate + Hydrogen Ion => NAD + Glycerol 3-phosphate; enzyme: Glycerol-3-phosphate dehydrogenase [NAD(+)], cytoplasmic (GPD1)
2. Isotridecanoyl-CoA + Glycerol 3-phosphate => Coenzyme A + LPA(i-13:0/0:0); enzyme: Glycerol-3-phosphate acyltransferase 1, mitochondrial (GPAM)
3. LPA(i-13:0/0:0) + Isooctadecanoyl-CoA => Coenzyme A + PA(i-13:0/i-18:0); enzyme: 1-acyl-sn-glycerol-3-phosphate acyltransferase epsilon (AGPAT5)
4. Cytidine triphosphate + PA(i-13:0/i-18:0) => CDP-DG(i-13:0/i-18:0) + Pyrophosphate; enzyme: Phosphatidate cytidylyltransferase 2 (CDS2); EC 2.7.7.41
5. CDP-DG(i-13:0/i-18:0) + Glycerol 3-phosphate => Cytidine monophosphate + PGP(i-13:0/i-18:0); enzyme: CDP-diacylglycerol--glycerol-3-phosphate 3-phosphatidyltransferase, mitochondrial (PGS1); EC 2.7.8.5
6. PGP(i-13:0/i-18:0) + Water => PG(i-13:0/i-18:0) + Phosphate; enzyme: Phosphatidylglycerophosphatase and protein-tyrosine phosphatase 1 (PTPMT1)
7. PG(i-13:0/i-18:0) + CDP-DG(a-17:0/a-21:0) => CL(i-13:0/i-18:0/a-17:0/a-21:0) + Cytidine monophosphate; enzyme: Cardiolipin synthase (CRLS1)

Linked pathways:
Glycolysis via Dihydroxyacetone phosphate

Proteins:
Phosphatidate cytidylyltransferase 2 (CDS2, O95674); Cardiolipin synthase (CRLS1, Q9UJA2); CDP-diacylglycerol--glycerol-3-phosphate 3-phosphatidyltransferase, mitochondrial (PGS1, Q32NB8); Glycerol-3-phosphate acyltransferase 1, mitochondrial (GPAM, Q9HCL2); Glycerol-3-phosphate dehydrogenase [NAD(+)], cytoplasmic (GPD1, P21695); Phosphatidylglycerophosphatase and protein-tyrosine phosphatase 1 (PTPMT1, Q8WUK0); 1-acyl-sn-glycerol-3-phosphate acyltransferase epsilon (AGPAT5, Q9NUQ2)

Metabolites:
CDP-DG(a-17:0/a-21:0); CDP-DG(i-13:0/i-18:0); CL(i-13:0/i-18:0/a-17:0/a-21:0); Coenzyme A; Cytidine monophosphate; Cytidine triphosphate; Dihydroxyacetone phosphate; Glycerol 3-phosphate; Hydrogen Ion; Isooctadecanoyl-CoA; Isotridecanoyl-CoA; LPA(i-13:0/0:0); NAD; NADH; PA(i-13:0/i-18:0); PG(i-13:0/i-18:0); PGP(i-13:0/i-18:0); Phosphate; Pyrophosphate; Water

Summary:
Cardiolipin (CL) is an important component of the inner mitochondrial membrane where it constitutes about 20% of the total lipid composition. It is essential for the optimal function of numerous enzymes that are involved in mitochondrial energy metabolism. (Wikipedia) Cardiolipin biosynthesis occurs mainly in the mitochondria, but there also exists an alternative synthesis route for CDP-diacylglycerol that takes place in the endoplasmic reticulum. This second route may supplement this pathway. All membrane-localized enzymes are coloured dark green in the image. First, dihydroxyacetone phosphate (or glycerone phosphate) from glycolysis is used by the cytosolic enzyme glycerol-3-phosphate dehydrogenase [NAD(+)] to synthesize sn-glycerol 3-phosphate. Second, the mitochondrial outer membrane enzyme glycerol-3-phosphate acyltransferase esterifies an acyl-group to the sn-1 position of sn-glycerol 3-phosphate to form 1-acyl-sn-glycerol 3-phosphate (lysophosphatidic acid or LPA). Third, the enzyme 1-acyl-sn-glycerol-3-phosphate acyltransferase converts LPA into phosphatidic acid (PA or 1,2-diacyl-sn-glycerol 3-phosphate) by esterifying an acyl-group to the sn-2 position of the glycerol backbone. PA is then transferred to the inner mitochondrial membrane to continue cardiolipin synthesis. Fourth, magnesium-dependent phosphatidate cytidylyltransferase catalyzes the conversion of PA into CDP-diacylglycerol. Fifth, CDP-diacylglycerol--glycerol-3-phosphate 3-phosphatidyltransferase synthesizes phosphatidylglycerophosphate (PGP). Sixth, phosphatidylglycerophosphatase and protein-tyrosine phosphatase dephosphorylates PGP to form phosphatidylglycerol (PG). Last, cardiolipin synthase catalyzes the synthesis of cardiolipin by transferring a phosphatidyl group from a second CDP-diacylglycerol to PG. It requires a divalent metal cation cofactor. Newly synthesized cardiolipins undergo remodeling, a process carried out by the enzyme tafazzin. A mutated tafazzin gene disrupts this post-synthetic remodeling and causes Barth syndrome (BTHS), an X-linked human disease (PMID: 16973164). BTHS patients seem to lack acyl specificity and consequently, many potential cardiolipin species can exist (PMID: 16226238).

References:
PMID 16678169, PMID 21173190, PMID 22409430, PMID 18238778, PMID 16460752, PMID 24549054, PMID 7772607, PMID 14702039, PMID 17974005